ModelinRefCondition_g3p (SystemsBioinformatics/cbmpy): Sulfolipid Biosynthesis
Organism: an organism or community that the file does not name
10 reactions.
The model file names no subsystems; reactions are grouped by the subsystem or pathway that their identifiers have in BiGG, VMH, KEGG or MetaCyc, so a group may be only a fragment of its pathway.

- H+ + UDPglucose + Sulfite -> H2O + UDP-6-sulfoquinovose in the cytosol. UDP-6-sulfo-6-deoxyglucose sulfohydrolase (EC 3.13.1.1), no gene assigned.
- H2O + 1,2-Diacyl-sn-glycerol (dioctadec-9-12-dienoyl, n-C18_2) + UDP-6-sulfoquinovose -> H+ + UDP + Sulfoquinovosyldiacylglycerol (n-C18_2) in the cytosol. sulfoquinovosyltransferase  (n-C18_2), no gene assigned.
- H2O + 1,2-Diacyl-sn-glycerol (dioctadecanoyl, n-C18_0) + UDP-6-sulfoquinovose -> H+ + UDP + Sulfoquinovosyldiacylglycerol (n-C18_0) in the cytosol. sulfoquinovosyltransferase  (n-C18_0), no gene assigned.
- H2O + 1,2-Diacyl-sn-glycerol (dioctadec-9-enoyl, n-C18_1) + UDP-6-sulfoquinovose -> H+ + UDP + Sulfoquinovosyldiacylglycerol (n-C18_1) in the cytosol. sulfoquinovosyltransferase  (n-C18_1), no gene assigned.
- H2O + 1,2-Diacyl-sn-glycerol (dioctadec-6-9-12-15-tetraenoyl, n-C18_4) + UDP-6-sulfoquinovose -> H+ + UDP + Sulfoquinovosyldiacylglycerol (n-C18_4) in the cytosol. sulfoquinovosyltransferase  (n-C18_4), no gene assigned.
- H2O + 1,2-Diacyl-sn-glycerol (dioctadec-9-12-15-trienoyl, n-C18_3) + UDP-6-sulfoquinovose -> H+ + UDP + Sulfoquinovosyldiacylglycerol (n-C18_3) in the cytosol. sulfoquinovosyltransferase  (n-C18_3), no gene assigned.
- H2O + 1,2-Diacyl-sn-glycerol (dihexadec-9-enoyl, n-C16_1) + UDP-6-sulfoquinovose -> H+ + UDP + Sulfoquinovosyldiacylglycerol (n-C16_1) in the cytosol. sulfoquinovosyltransferase  (n-C16_1), no gene assigned.
- H2O + 1,2-Diacyl-sn-glycerol (dihexadecanoyl, n-C16_0) + UDP-6-sulfoquinovose -> H+ + UDP + Sulfoquinovosyldiacylglycerol (n-C16_0) in the cytosol. sulfoquinovosyltransferase  (n-C16_0), no gene assigned.
- H2O + 1,2-Diacyl-sn-glycerol (dioctadec-11-enoyl, n-C18_1) + UDP-6-sulfoquinovose -> H+ + UDP + Sulfoquinovosyldiacylglycerol (n-C18_1) in the cytosol. sulfoquinovosyltransferase  (n-C18_1), no gene assigned.
- H2O + 1,2-Diacyl-sn-glycerol (dioctadec-6-9-12-trienoyl, n-C18_3) + UDP-6-sulfoquinovose -> H+ + UDP + Sulfoquinovosyldiacylglycerol (n-C18_3) in the cytosol. sulfoquinovosyltransferase  (n-C18_3), no gene assigned.